Path2Models BMID000000140794: genome-scale metabolic model of Thermotoga naphthophila (strain ATCC BAA-489 / DSM 13996 / JCM 10882 / RKU-10)
Generated automatically from KEGG and MetaCyc with the SuBliMinaL Toolbox for the Path2Models project (PMID 24180668). The file also holds 1268 placeholder transport steps without genes, one for each metabolite, which are not listed.

The model has 1233 reactions, 2475 metabolites and 872 genes. Metabolites by compartment: intracellular 1221, extracellular 1221, biomass 33.
The model assigns no subsystems; reactions are grouped by the KEGG pathway of their KEGG reaction, so a group may be only a fragment of its pathway. Arrows are two-way because the pipeline did not curate directions.

Subsystems (reactions, genes):
- Reactions with no subsystem: 437, 244
- Purine metabolism: 79, 84
- Pyrimidine metabolism: 72, 62
- Fatty acid biosynthesis: 40, 6
- Glycolysis / Gluconeogenesis: 37, 54
- Arginine and proline metabolism: 37, 44
- Cysteine and methionine metabolism: 34, 35
- Amino sugar and nucleotide sugar metabolism: 33, 46
- Pyruvate metabolism: 29, 46
- One carbon pool by folate: 29, 22
- Phenylalanine, tyrosine and tryptophan biosynthesis: 29, 33
- Glycine, serine and threonine metabolism: 28, 39
- Aminoacyl-tRNA biosynthesis: 26, 50
- Pentose phosphate pathway: 25, 37
- Galactose metabolism: 24, 19
- Valine, leucine and isoleucine biosynthesis: 24, 22
- Nicotinate and nicotinamide metabolism: 22, 27
- Methane metabolism: 21, 42
- Fructose and mannose metabolism: 21, 29
- Starch and sucrose metabolism: 20, 20
- Pantothenate and CoA biosynthesis: 20, 24
- Carbon fixation in photosynthetic organisms: 19, 26
- Citrate cycle (TCA cycle): 19, 32
- Alanine, aspartate and glutamate metabolism: 19, 31
- Lysine biosynthesis: 19, 24
- Carbon fixation pathways in prokaryotes: 18, 43
- Terpenoid backbone biosynthesis: 17, 20
- Glyoxylate and dicarboxylate metabolism: 16, 20
- Folate biosynthesis: 16, 13
- Pentose and glucuronate interconversions: 15, 17
- Peptidoglycan biosynthesis: 14, 20
- Glycerophospholipid metabolism: 14, 17
- Histidine metabolism: 12, 18
- Thiamine metabolism: 12, 10
- Porphyrin and chlorophyll metabolism: 12, 13
- Valine, leucine and isoleucine degradation: 11, 20
- Riboflavin metabolism: 10, 10
- Butanoate metabolism: 9, 22
- Nitrogen metabolism: 9, 13
- Biotin metabolism: 9, 7
- Inositol phosphate metabolism: 7, 7
- Glutathione metabolism: 7, 9
- Ubiquinone and other terpenoid-quinone biosynthesis: 7, 5
- Cyanoamino acid metabolism: 7, 8
- Selenocompound metabolism: 7, 6
- Glycerolipid metabolism: 7, 13
- D-Glutamine and D-glutamate metabolism: 6, 14
- Phenylalanine metabolism: 6, 4
- Biosynthesis of unsaturated fatty acids: 5, 5
- Streptomycin biosynthesis: 5, 8
- Propanoate metabolism: 5, 9
- C5-Branched dibasic acid metabolism: 4, 6
- Tyrosine metabolism: 4, 4
- Lysine degradation: 4, 1
- Taurine and hypotaurine metabolism: 3, 8
- Sulfur metabolism: 3, 5
- Glucosinolate biosynthesis: 3, 2
- beta-Alanine metabolism: 3, 5
- Sphingolipid metabolism: 3, 4
- Chloroalkane and chloroalkene degradation: 3, 2
- Aminobenzoate degradation: 3, 3
- Retinol metabolism: 3, 2
- Ascorbate and aldarate metabolism: 2, 3
- Novobiocin biosynthesis: 2, 5
- Isoquinoline alkaloid biosynthesis: 2, 3
- Tropane, piperidine and pyridine alkaloid biosynthesis: 2, 3
- Styrene degradation: 2, 1
- Naphthalene degradation: 2, 1
- Vitamin B6 metabolism: 2, 3
- Lipoic acid metabolism: 2, 1
- Phenylpropanoid biosynthesis: 2, 3
- Benzoate degradation: 2, 1
- Tryptophan metabolism: 2, 1
- Benzoxazinoid biosynthesis: 1, 4
- Butirosin and neomycin biosynthesis: 1, 1
- Polyketide sugar unit biosynthesis: 1, 2
- D-Alanine metabolism: 1, 3
- Nitrotoluene degradation: 1, 5
- Zeatin biosynthesis: 1, 1
- Glycosaminoglycan degradation: 1, 1
- Biosynthesis of ansamycins: 1, 1
- Bisphenol degradation: 1, 1
- Dioxin degradation: 1, 0
- Xylene degradation: 1, 0

Biomass reaction BIOMASS_REACTION: glycine + L-tyrosine zwitterion + L-aspartate(1-) + L-lysinium(1+) + L-threonine zwitterion + L-isoleucine zwitterion + L-leucine zwitterion + L-valine zwitterion + L-argininium(1+) + L-asparagine zwitterion + glutamate(1-) + L-glutamine zwitterion + L-proline + L-histidine zwitterion + L-alanine zwitterion + L-serine + L-cysteine zwitterion + L-methionine zwitterion + L-phenylalanine + L-tryptophan zwitterion + AMP + GMP(3-) + CMP + UMP(2-) + dAMP + dGMP(2-) + dCMP(2-) + dTMP + glycogen + ATP => ADP + phosphate + biomass